Carbon fixation in photosynthetic organisms in Gardnerella vaginalis
Subsystem of 2702.522 (emmamglass/bacterialvaginosis_interactions), a genome-scale metabolic model of Gardnerella vaginalis. It holds 3 reactions and 4 genes.
The model file names no subsystems; reactions are grouped by the subsystem or pathway that their identifiers have in BiGG, VMH, KEGG or MetaCyc, so a group may be only a fragment of its pathway.
The model names genes by KEGG entries, such as gva:HMPREF0424_0902. These are probably homologs, not this organism's own genes.

1. Transketolase, Putative, EC 2.2.1.1
   D-fructose-6-phosphate + Glyceraldehyde3-phosphate <=> D-Xylulose5-phosphate + D-Erythrose4-phosphate  (cytosol)
   Genes: gva:HMPREF0424_0902 or apv:Apar_0129

2. Sedoheptulose 1,7-Bisphosphate D-Glyceraldehyde-3-Phosphate-Lyase, EC 4.1.2.-, 4.1.2.13
   D-Erythrose4-phosphate + Glycerone-phosphate <=> Sedoheptulose 1,7-bisphosphate  (cytosol)
   Genes: gvg:HMPREF0421_20056

3. D-fructose-6-phosphate D-erythrose-4-phosphate-lyase (adding phosphate, acetyl-phosphate-forming), EC 4.1.2.22
   6-O-phosphonato-beta-D-fructofuranose + Phosphate => H2O + Acetylphosphate + D-Erythrose4-phosphate  (cytosol)
   Genes: gvg:HMPREF0421_20576